A KEGG organism pathway
Organism: Burkholderia stabilis (Prokaryotes > Bacteria > Betaproteobacteria > Burkholderia)
Projected from a reference pathway through KEGG orthologs, so not all of it need apply to this organism.

[Reaction sequence 1]
1) D-Fructose 6-phosphate => D-Glucosamine 6-phosphate. L-Glutamine + D-Fructose 6-phosphate <=> L-Glutamate + D-Glucosamine 6-phosphate (R00768, EC 2.6.1.16). Catalysed by glutamine---fructose-6-phosphate transaminase (isomerizing): BBJ41_05475, BBJ41_13695, BBJ41_14645, BBJ41_19100, BBJ41_29885.
2) D-Glucosamine 6-phosphate => alpha-D-Glucosamine 1-phosphate. alpha-D-Glucosamine 1-phosphate <=> D-Glucosamine 6-phosphate (R02060, EC 5.4.2.10). Catalysed by phosphoglucosamine mutase: BBJ41_05615.
3) alpha-D-Glucosamine 1-phosphate => N-Acetyl-alpha-D-glucosamine 1-phosphate. Acetyl-CoA + alpha-D-Glucosamine 1-phosphate <=> CoA + N-Acetyl-alpha-D-glucosamine 1-phosphate (R05332, EC 2.3.1.157). Catalysed by bifunctional UDP-N-acetylglucosamine pyrophosphorylase / glucosamine-1-phosphate N-acetyltransferase: BBJ41_13700.
4) N-Acetyl-alpha-D-glucosamine 1-phosphate => UDP-N-acetyl-alpha-D-glucosamine. UTP + N-Acetyl-alpha-D-glucosamine 1-phosphate <=> Diphosphate + UDP-N-acetyl-alpha-D-glucosamine (R00416, EC 2.7.7.23). Catalysed by bifunctional UDP-N-acetylglucosamine pyrophosphorylase / glucosamine-1-phosphate N-acetyltransferase: BBJ41_13700.
5) UDP-N-acetyl-alpha-D-glucosamine => UDP-N-acetyl-3-(1-carboxyvinyl)-D-glucosamine. Phosphoenolpyruvate + UDP-N-acetyl-alpha-D-glucosamine <=> UDP-N-acetyl-3-(1-carboxyvinyl)-D-glucosamine + Orthophosphate (R00660, EC 2.5.1.7). Catalysed by UDP-N-acetylglucosamine 1-carboxyvinyltransferase: BBJ41_11845, BBJ41_20650.
6) UDP-N-acetyl-3-(1-carboxyvinyl)-D-glucosamine => UDP-N-acetylmuramate. UDP-N-acetylmuramate + NAD+ <=> UDP-N-acetyl-3-(1-carboxyvinyl)-D-glucosamine + NADH + H+ (R03191, EC 1.3.1.98). Catalysed by UDP-N-acetylmuramate dehydrogenase: BBJ41_16035. Alternatively: UDP-N-acetylmuramate + NADP+ <=> UDP-N-acetyl-3-(1-carboxyvinyl)-D-glucosamine + NADPH + H+ (R03192, EC 1.3.1.98). Catalysed by UDP-N-acetylmuramate dehydrogenase: BBJ41_16035.

[Reaction sequence 2]
1) Sedoheptulose 7-phosphate <=> D-glycero-beta-D-manno-Heptose 7-phosphate (R05645, EC 5.3.1.28). Catalysed by D-sedoheptulose 7-phosphate isomerase: BBJ41_08335, BBJ41_11095.
2) D-glycero-beta-D-manno-Heptose 7-phosphate => D-glycero-beta-D-manno-Heptose 1,7-bisphosphate. ATP + D-glycero-beta-D-manno-Heptose 7-phosphate <=> ADP + D-glycero-beta-D-manno-Heptose 1,7-bisphosphate (R05646, EC 2.7.1.167). Catalysed by D-glycero-beta-D-manno-heptose-7-phosphate kinase: BBJ41_06895.
3) D-glycero-beta-D-manno-Heptose 1,7-bisphosphate => D-glycero-beta-D-manno-Heptose 1-phosphate. D-glycero-beta-D-manno-Heptose 1,7-bisphosphate + H2O <=> D-glycero-beta-D-manno-Heptose 1-phosphate + Orthophosphate (R05647, EC 3.1.3.82). Catalysed by D-glycero-D-manno-heptose 1,7-bisphosphate phosphatase: BBJ41_08325, BBJ41_15260.
4) D-glycero-beta-D-manno-Heptose 1-phosphate => ADP-D-glycero-beta-D-manno-heptose. ATP + D-glycero-beta-D-manno-Heptose 1-phosphate <=> Diphosphate + ADP-D-glycero-beta-D-manno-heptose (R05644, EC 2.7.7.70). Catalysed by D-glycero-beta-D-manno-heptose 1-phosphate adenylyltransferase: BBJ41_14115.
5) ADP-D-glycero-beta-D-manno-heptose <=> ADP-L-glycero-beta-D-manno-heptose (R05176, EC 5.1.3.20). Catalysed by ADP-L-glycero-D-manno-heptose 6-epimerase: BBJ41_06890.

[Reaction sequence 3]
1) D-Ribulose 5-phosphate => D-Arabinose 5-phosphate. D-Arabinose 5-phosphate <=> D-Ribulose 5-phosphate (R01530, EC 5.3.1.13). Catalysed by arabinose-5-phosphate isomerase: BBJ41_14835, BBJ41_37735.
2) D-Arabinose 5-phosphate => 3-Deoxy-D-manno-octulosonate 8-phosphate. 3-Deoxy-D-manno-octulosonate 8-phosphate + Orthophosphate <=> Phosphoenolpyruvate + D-Arabinose 5-phosphate + H2O (R03254, EC 2.5.1.55). Catalysed by 2-dehydro-3-deoxyphosphooctonate aldolase (KDO 8-P synthase): BBJ41_00500, BBJ41_37750.
3) 3-Deoxy-D-manno-octulosonate 8-phosphate => 3-Deoxy-D-manno-octulosonate. 3-Deoxy-D-manno-octulosonate 8-phosphate + H2O <=> 3-Deoxy-D-manno-octulosonate + Orthophosphate (R03350, EC 3.1.3.45). Catalysed by 3-deoxy-D-manno-octulosonate 8-phosphate phosphatase (KDO 8-P phosphatase): BBJ41_14830, BBJ41_37745.
4) 3-Deoxy-D-manno-octulosonate => CMP-3-deoxy-D-manno-octulosonate. CTP + 3-Deoxy-D-manno-octulosonate <=> Diphosphate + CMP-3-deoxy-D-manno-octulosonate (R03351, EC 2.7.7.38). Catalysed by 3-deoxy-manno-octulosonate cytidylyltransferase (CMP-KDO synthetase): BBJ41_16075, BBJ41_37740.

[Reaction sequence 4]
1) D-Glucose 1-phosphate => dTDP-glucose. dTTP + D-Glucose 1-phosphate <=> Diphosphate + dTDP-glucose (R02328, EC 2.7.7.24). Catalysed by glucose-1-phosphate thymidylyltransferase: BBJ41_07795.
2) dTDP-glucose => dTDP-4-oxo-6-deoxy-D-glucose. dTDP-glucose <=> dTDP-4-oxo-6-deoxy-D-glucose + H2O (R06513, EC 4.2.1.46). Catalysed by dTDP-glucose 4,6-dehydratase: BBJ41_07800.
3) dTDP-4-oxo-6-deoxy-D-glucose <=> dTDP-4-dehydro-beta-L-rhamnose (R06514, EC 5.1.3.13). Catalysed by dTDP-4-dehydrorhamnose 3,5-epimerase: BBJ41_07790.
4) dTDP-4-dehydro-beta-L-rhamnose => dTDP-L-rhamnose. dTDP-L-rhamnose + NADP+ <=> dTDP-4-dehydro-beta-L-rhamnose + NADPH + H+ (R02777, EC 1.1.1.133). Catalysed by dTDP-4-dehydrorhamnose reductase: BBJ41_07755, BBJ41_07785, BBJ41_33850.

[Reaction sequence 5]
1) Sedoheptulose 7-phosphate <=> D-glycero-alpha-D-manno-Heptose 7-phosphate (R09769, EC 5.3.1.28). Catalysed by D-sedoheptulose 7-phosphate isomerase: BBJ41_08335, BBJ41_11095.
2) D-glycero-alpha-D-manno-Heptose 7-phosphate => D-glycero-alpha-D-manno-Heptose 1,7-bisphosphate. D-glycero-alpha-D-manno-Heptose 7-phosphate + ATP <=> D-glycero-alpha-D-manno-Heptose 1,7-bisphosphate + ADP (R09770, EC 2.7.1.168). Catalysed by D-glycero-alpha-D-manno-heptose-7-phosphate kinase: BBJ41_08340.
3) D-glycero-alpha-D-manno-Heptose 1,7-bisphosphate => D-glycero-alpha-D-manno-Heptose 1-phosphate. D-glycero-alpha-D-manno-Heptose 1,7-bisphosphate + H2O <=> D-glycero-alpha-D-manno-Heptose 1-phosphate + Orthophosphate (R09771, EC 3.1.3.83). Catalysed by D-glycero-D-manno-heptose 1,7-bisphosphate phosphatase: BBJ41_08325, BBJ41_15260.
4) D-glycero-alpha-D-manno-Heptose 1-phosphate => GDP-D-glycero-alpha-D-manno-heptose. D-glycero-alpha-D-manno-Heptose 1-phosphate + GTP <=> GDP-D-glycero-alpha-D-manno-heptose + Diphosphate (R09772, EC 2.7.7.71). Catalysed by D-glycero-alpha-D-manno-heptose 1-phosphate guanylyltransferase: BBJ41_08330.

[Reaction sequence 6]
1) 1,6-Anhydro-N-acetyl-beta-muramate => N-Acetylmuramic acid 6-phosphate. ATP + 1,6-Anhydro-N-acetyl-beta-muramate + H2O <=> ADP + N-Acetylmuramic acid 6-phosphate (R12755, EC 2.7.1.170). Catalysed by anhydro-N-acetylmuramic acid kinase: BBJ41_08835.
2) N-Acetylmuramic acid 6-phosphate => N-Acetylmuramate. N-Acetylmuramic acid 6-phosphate + H2O <=> N-Acetylmuramate + Orthophosphate (R11785, EC 3.1.3.105). Catalysed by N-acetyl-D-muramate 6-phosphate phosphatase: BBJ41_06970.
3) N-Acetylmuramate => N-Acetylmuramic acid alpha-1-phosphate. N-Acetylmuramate + ATP <=> N-Acetylmuramic acid alpha-1-phosphate + ADP (R11024, EC 2.7.1.221). Catalysed by N-acetylmuramate 1-kinase: BBJ41_15215.
4) N-Acetylmuramic acid alpha-1-phosphate => UDP-N-acetylmuramate. N-Acetylmuramic acid alpha-1-phosphate + UTP <=> UDP-N-acetylmuramate + Diphosphate (R11025, EC 2.7.7.99). Catalysed by N-acetyl-alpha-D-muramate 1-phosphate uridylyltransferase: BBJ41_15210.

[Reaction sequence 7]
1) alpha-D-Glucose => alpha-D-Glucose 6-phosphate. ATP + alpha-D-Glucose <=> ADP + alpha-D-Glucose 6-phosphate (R01786, EC 2.7.1.2). Catalysed by glucokinase: BBJ41_07380.
2) alpha-D-Glucose 6-phosphate => D-Glucose 1-phosphate. D-Glucose 1-phosphate <=> alpha-D-Glucose 6-phosphate (R00959, EC 5.4.2.2). Catalysed by phosphomannomutase / phosphoglucomutase: BBJ41_07680.
3) D-Glucose 1-phosphate => UDP-glucose. UTP + D-Glucose 1-phosphate <=> Diphosphate + UDP-glucose (R00289, EC 2.7.7.9). Catalysed by UTP--glucose-1-phosphate uridylyltransferase: BBJ41_04890, BBJ41_18330, BBJ41_37715.

[Reaction sequence 8]
1) UDP-glucose => UDP-glucuronate. UDP-glucose + H2O + 2 NAD+ <=> UDP-glucuronate + 2 NADH + 2 H+ (R00286, EC 1.1.1.22). Catalysed by UDPglucose 6-dehydrogenase: BBJ41_06900, BBJ41_23860, BBJ41_31970.
2) UDP-glucuronate => UDP-D-xylose. UDP-glucuronate <=> UDP-D-xylose + CO2 (R01384, EC 4.1.1.35). Catalysed by UDP-glucuronate decarboxylase: BBJ41_23850.
3) UDP-D-xylose <=> UDP-L-arabinose. UDP-L-arabinose <=> UDP-D-xylose (R01473, EC 5.1.3.5). Catalysed by UDP-arabinose 4-epimerase: BBJ41_23855.

[Reaction sequence 9]
1) D-Fructose 6-phosphate <=> D-Mannose 6-phosphate. D-Mannose 6-phosphate <=> D-Fructose 6-phosphate (R00772, EC 5.3.1.8). Catalysed by mannose-1-phosphate guanylyltransferase / mannose-6-phosphate isomerase: BBJ41_08410, BBJ41_19705, BBJ41_31960.
2) D-Mannose 6-phosphate <=> D-Mannose 1-phosphate (R01818, EC 5.4.2.8). Catalysed by phosphomannomutase / phosphoglucomutase: BBJ41_07680.
3) D-Mannose 1-phosphate => GDP-mannose. GTP + D-Mannose 1-phosphate <=> Diphosphate + GDP-mannose (R00885, EC 2.7.7.13). Catalysed by mannose-1-phosphate guanylyltransferase / mannose-6-phosphate isomerase: BBJ41_08410, BBJ41_19705, BBJ41_31960.

[Reaction sequence 10]
1) GDP-mannose => GDP-4-dehydro-6-deoxy-D-mannose. GDP-mannose <=> GDP-4-dehydro-6-deoxy-D-mannose + H2O (R00888, EC 4.2.1.47). Catalysed by GDPmannose 4,6-dehydratase: BBJ41_18300.
2) GDP-4-dehydro-6-deoxy-D-mannose => GDP-6-deoxy-D-mannose. GDP-6-deoxy-D-mannose + NAD+ <=> GDP-4-dehydro-6-deoxy-D-mannose + NADH + H+ (R03397, EC 1.1.1.281). Catalysed by GDP-4-dehydro-6-deoxy-D-mannose reductase: BBJ41_08345. Alternatively: GDP-6-deoxy-D-mannose + NADP+ <=> GDP-4-dehydro-6-deoxy-D-mannose + NADPH + H+ (R03399, EC 1.1.1.281). Catalysed by GDP-4-dehydro-6-deoxy-D-mannose reductase: BBJ41_08345.

[Reaction sequence 11]
1) GDP-mannose => GDP-4-dehydro-6-deoxy-D-mannose. Reaction R00888 (BBJ41_18300), as in step 1 of reaction sequence 10.
2) GDP-4-dehydro-6-deoxy-D-mannose => GDP-6-deoxy-D-talose. GDP-6-deoxy-D-talose + NAD+ <=> GDP-4-dehydro-6-deoxy-D-mannose + NADH + H+ (R03396, EC 1.1.1.135). Catalysed by GDP-6-deoxy-D-talose 4-dehydrogenase: BBJ41_18295. Alternatively: GDP-6-deoxy-D-talose + NADP+ <=> GDP-4-dehydro-6-deoxy-D-mannose + NADPH + H+ (R03398, EC 1.1.1.135). Catalysed by GDP-6-deoxy-D-talose 4-dehydrogenase: BBJ41_18295.

[Reaction sequence 12]
1) UDP-N-acetyl-alpha-D-glucosamine <=> UDP-N-acetyl-D-mannosamine (R00420, EC 5.1.3.14). Catalysed by UDP-N-acetylglucosamine 2-epimerase (non-hydrolysing): BBJ41_29165.
2) UDP-N-acetyl-D-mannosamine => UDP-N-acetyl-D-mannosaminouronate. UDP-N-acetyl-D-mannosamine + 2 NAD+ + H2O <=> UDP-N-acetyl-D-mannosaminouronate + 2 NADH + 2 H+ (R03317, EC 1.1.1.336). Catalysed by UDP-N-acetyl-D-mannosaminuronic acid dehydrogenase: BBJ41_29170.

[Reaction sequence 13 (genes listed for only part of it)]
1) UDP-N-acetyl-alpha-D-glucosamine => UDP-2-acetamido-2,6-dideoxy-beta-L-arabino-hexos-4-ulose. UDP-N-acetyl-alpha-D-glucosamine <=> UDP-2-acetamido-2,6-dideoxy-beta-L-arabino-hexos-4-ulose + H2O (R09697, EC 4.2.1.115). Catalysed by UDP-N-acetylglucosamine 4,6-dehydratase: BBJ41_07750.
2) UDP-2-acetamido-2,6-dideoxy-beta-L-arabino-hexos-4-ulose => UDP-2-acetamido-2,6-dideoxy-beta-L-lyxo-4-hexulose. Reaction R12553. No gene is listed for this step.
3) UDP-2-acetamido-2,6-dideoxy-beta-L-lyxo-4-hexulose => UDP-2-acetamido-2,6-dideoxy-beta-L-talose. Reaction R12552. No gene is listed for this step.
4) UDP-2-acetamido-2,6-dideoxy-beta-L-talose <=> UDP-N-acetyl-beta-L-fucosamine (R10676, EC 5.1.3.28). Catalysed by UDP-N-acetyl-L-fucosamine synthase: BBJ41_07745.

[Further reactions]
  CDP-4-dehydro-6-deoxy-D-glucose => CDP-4-dehydro-3,6-dideoxy-D-glucose. CDP-4-dehydro-3,6-dideoxy-D-glucose + NAD+ + H2O <=> CDP-4-dehydro-6-deoxy-D-glucose + NADH + H+ (R03391, EC 1.17.1.1). Catalysed by CDP-4-dehydro-6-deoxyglucose reductase, E3: BBJ41_16350.
  CDP-4-dehydro-6-deoxy-D-glucose => CDP-4-dehydro-3,6-dideoxy-D-glucose. CDP-4-dehydro-3,6-dideoxy-D-glucose + NADP+ + H2O <=> CDP-4-dehydro-6-deoxy-D-glucose + NADPH + H+ (R03392, EC 1.17.1.1). Catalysed by CDP-4-dehydro-6-deoxyglucose reductase, E3: BBJ41_16350.
  UDP-glucose <=> UDP-alpha-D-galactose (R00291, EC 5.1.3.2). Catalysed by UDP-glucose 4-epimerase: BBJ41_07700.
  alpha-D-Glucose 6-phosphate <=> D-Fructose 6-phosphate (R13199, EC 5.3.1.9). Catalysed by glucose-6-phosphate isomerase: BBJ41_02365.
  N-Acetyl-D-glucosamine => N-Acetyl-alpha-D-glucosamine 1-phosphate. N-Acetyl-D-glucosamine + ATP <=> N-Acetyl-alpha-D-glucosamine 1-phosphate + ADP (R08968, EC 2.7.1.162, 2.7.1.-). Catalysed by N-acetylmuramate 1-kinase: BBJ41_15215.
  D-Fructose => D-Fructose 6-phosphate. ATP + D-Fructose <=> ADP + D-Fructose 6-phosphate (R00760, EC 2.7.1.4). Catalysed by fructokinase: BBJ41_04410, BBJ41_13735, BBJ41_15820.

This pathway is Biosynthesis of nucleotide sugars - Burkholderia stabilis.
KEGG pathway bstl01250
Class: Pathway map

[Modules complete in this genome]
  CMP-KDO biosynthesis, ribulose-5P => CMP-KDO (M00063)
  ADP-LDmanHep biosynthesis, sedoheptulose-7P => ADP-LDmanHep (M00064)
  UDP-Glc biosynthesis, Glc => UDP-Glc (M00549)
  dTDP-L-Rha biosynthesis, Glc-1P => dTDP-L-Rha (M00793)
  UDP-GlcNAc biosynthesis, prokaryotes, Fru-6P => UDP-GlcNAc (M00909)
  UDP-MurNAc biosynthesis, Fru-6P => UDP-MurNAc (M00995)
  GDP-DDmanHep biosynthesis, sedoheptulose-7P => GDP-DDmanHep (M01028)
  UDP-Xyl/L-Ara biosynthesis, UDP-Glc => UDP-Xyl => UDP-L-Ala (M00997)
  UDP-ManNAcA biosynthesis, UDP-GlcNAc => UDP-ManNAcA (M01014)
  UDP-MurNAc biosynthesis, anhMurNAc => UDP-MurNAc (M00996)
  GDP-Man biosynthesis, Fru-6P => GDP-Man (M01000)
  GDP-D-Rha biosynthesis, GDP-Man => GDP-D-Rha (M01018)
  GDP-6-deoxy-Tal biosynthesis, GDP-Man => GDP-6-deoxy-Tal (M01019)
